Cardiolipin Biosynthesis CL(18:1(9Z)/22:5(7Z,10Z,13Z,16Z,19Z)/16:1(9Z)/14:0) (SMP0293556, PW299183)

Organism: Mus musculus
Category: Metabolite Pathway / Metabolic
Propagated by homology from PW217795

Description
Cardiolipin (CL) is an important component of the inner mitochondrial membrane where it constitutes about 20% of the total lipid composition. It is essential for the optimal function of numerous enzymes that are involved in mitochondrial energy metabolism (Wikipedia). Cardiolipin biosynthesis occurs mainly in the mitochondria, but there also exists an alternative synthesis route for CDP-diacylglycerol that takes place in the endoplasmic reticulum. This second route may supplement this pathway. All membrane-localized enzymes are coloured dark green in the image. First, dihydroxyacetone phosphate (or glycerone phosphate) from glycolysis is used by the cytosolic enzyme glycerol-3-phosphate dehydrogenase [NAD(+)] to synthesize sn-glycerol 3-phosphate. Second, the mitochondrial outer membrane enzyme glycerol-3-phosphate acyltransferase esterifies an acyl-group to the sn-1 position of sn-glycerol 3-phosphate to form 1-acyl-sn-glycerol 3-phosphate (lysophosphatidic acid or LPA). Third, the enzyme 1-acyl-sn-glycerol-3-phosphate acyltransferase converts LPA into phosphatidic acid (PA or 1,2-diacyl-sn-glycerol 3-phosphate) by esterifying an acyl-group to the sn-2 position of the glycerol backbone. PA is then transferred to the inner mitochondrial membrane to continue cardiolipin synthesis. Fourth, magnesium-dependent phosphatidate cytidylyltransferase catalyzes the conversion of PA into CDP-diacylglycerol. Fifth, CDP-diacylglycerol--glycerol-3-phosphate 3-phosphatidyltransferase synthesizes phosphatidylglycerophosphate (PGP). Sixth, phosphatidylglycerophosphatase and protein-tyrosine phosphatase dephosphorylates PGP to form phosphatidylglycerol (PG). Last, cardiolipin synthase catalyzes the synthesis of cardiolipin by transferring a phosphatidyl group from a second CDP-diacylglycerol to PG. It requires a divalent metal cation cofactor.

Reactions among these elements
1. Dihydroxyacetone phosphate + NADH => Glycerol 3-phosphate + NAD; enzyme: Glycerol-3-phosphate dehydrogenase [NAD(+)], cytoplasmic (Gpd1)
2. Oleoyl-CoA + Glycerol 3-phosphate => Coenzyme A + LysoPA(18:1(9Z)/0:0); enzyme: Glycerol-3-phosphate acyltransferase (Gpam), glycerol-3-phosphate acyltransferase
3. LysoPA(18:1(9Z)/0:0) + Clupanodonoyl-CoA => PA(18:1(9Z)/22:5(7Z,10Z,13Z,16Z,19Z)) + Coenzyme A; enzyme: 1-Acyl-sn-glycerol-3-phosphate acyltransferase epsilon (Agpat5)
4. Cytidine triphosphate + PA(18:1(9Z)/22:5(7Z,10Z,13Z,16Z,19Z)) => Pyrophosphate + CDP-DG(18:1(9Z)/22:5(7Z,10Z,13Z,16Z,19Z)); enzyme: Phosphatidate cytidylyltransferase 2 (Cds2)
5. CDP-DG(18:1(9Z)/22:5(7Z,10Z,13Z,16Z,19Z)) + Glycerol 3-phosphate => PGP(18:1(9Z)/22:5(7Z,10Z,13Z,16Z,19Z)) + Cytidine monophosphate; enzyme: CDP-diacylglycerol--glycerol-3-phosphate 3-phosphatidyltransferase, mitochondrial (Pgs1)

Proteins
Glycerol-3-phosphate dehydrogenase [NAD(+)], cytoplasmic (Gpd1, P13707); Glycerol-3-phosphate dehydrogenase [NAD(+)], cytoplasmic (Gpd1, Q5DTS5); 1-Acyl-sn-glycerol-3-phosphate acyltransferase epsilon (Agpat5, Q9D1E8); 1-acyl-sn-glycerol-3-phosphate acyltransferase epsilon (Agpat5, Q8CGN6); Phosphatidate cytidylyltransferase 2 (Cds2, Q99L43); Phosphatidate cytidylyltransferase 2 (Cds2, Q6NSU1); CDP-diacylglycerol--glycerol-3-phosphate 3-phosphatidyltransferase, mitochondrial (Pgs1, Q8BHF7); CDP-diacylglycerol--glycerol-3-phosphate 3-phosphatidyltransferase, mitochondrial (Pgs1, Q8R4R7); Phosphatidylglycerophosphatase and protein-tyrosine phosphatase 1 (Ptpmt1, Q66GT5); Phosphatidylglycerophosphatase and protein-tyrosine phosphatase 1 (Ptpmt1, Q9D622); Glycerol-3-phosphate acyltransferase; Cardiolipin synthase

Genes in the diagram
Gpam, Crls1

Metabolites
CDP-DG(16:1(9Z)/14:0); CDP-DG(18:1(9Z)/22:5(7Z,10Z,13Z,16Z,19Z)); Clupanodonoyl-CoA; Coenzyme A; Cytidine monophosphate; Cytidine triphosphate; Dihydroxyacetone phosphate; Glycerol 3-phosphate; Hydrogen Ion; LysoPA(18:1(9Z)/0:0); NAD; NADH; Oleoyl-CoA; PA(18:1(9Z)/22:5(7Z,10Z,13Z,16Z,19Z)); PG(16:0/16:0); PGP(18:1(9Z)/22:5(7Z,10Z,13Z,16Z,19Z)); Phosphate; Pyrophosphate; Water

References
PMID 3027100, PMID 3755721, PMID 3015943, PMID 1721057, PMID 16682971, PMID 16141072